CC (cumbof/muODE): L-proline degradation II (reductive Stickland reaction)
Organism: an organism or community that the file does not name
3 reactions and 2 genes.

reaction | equation | compartment | EC | gene rule | PMID
proline racemase | L-Proline <-> D-Proline | cytosol | 5.1.1.4 | CP102277_1_478 | -
5-Aminopentanoate:lipoate oxidoreductase (cyclizing) | D-Proline + Dihydrolipoate -> 5-Aminopentanoate + Lipoate | cytosol | 1.21.4.1 | CP102277_1_480 | -
5-Aminopentanoate:lipoate oxidoreductase (cyclizing) | D-Proline + Dihydrolipoate -> 5-Aminopentanoate + (R)-Lipoic acid | cytosol | 1.21.4.1 | CP102277_1_480 | -